# Cardiolipin Biosynthesis CL(i-14:0/i-12:0/a-13:0/a-15:0) (SMP0061667, PW062619)

Organism: Homo sapiens
Category: Disease

## Reactions
1. NADH + Dihydroxyacetone phosphate + Hydrogen Ion => NAD + Glycerol 3-phosphate; catalysed by Glycerol-3-phosphate dehydrogenase [NAD(+)], cytoplasmic (GPD1)
2. Isotetradecanoyl-CoA + Glycerol 3-phosphate => Coenzyme A + LPA(i-14:0/0:0); catalysed by Glycerol-3-phosphate acyltransferase 1, mitochondrial (GPAM)
3. LPA(i-14:0/0:0) + Isododecanoyl-CoA => Coenzyme A + PA(i-14:0/i-12:0); catalysed by 1-acyl-sn-glycerol-3-phosphate acyltransferase epsilon (AGPAT5)
4. PA(i-14:0/i-12:0) + Cytidine triphosphate => CDP-DG(i-14:0/i-12:0) + Pyrophosphate; catalysed by Phosphatidate cytidylyltransferase 2 (CDS2); EC 2.7.7.41
5. CDP-DG(i-14:0/i-12:0) + Glycerol 3-phosphate => Cytidine monophosphate + PGP(i-14:0/i-12:0); catalysed by CDP-diacylglycerol--glycerol-3-phosphate 3-phosphatidyltransferase, mitochondrial (PGS1); EC 2.7.8.5
6. Water + PGP(i-14:0/i-12:0) => PG(i-14:0/i-12:0) + Phosphate; catalysed by Phosphatidylglycerophosphatase and protein-tyrosine phosphatase 1 (PTPMT1)
7. PG(i-14:0/i-12:0) + CDP-DG(a-13:0/a-15:0) => Cytidine monophosphate + CL(i-14:0/i-12:0/a-13:0/a-15:0); catalysed by Cardiolipin synthase (CRLS1)

## Linked pathways
Glycolysis via Dihydroxyacetone phosphate

## Proteins
Phosphatidate cytidylyltransferase 2 (CDS2, O95674); Cardiolipin synthase (CRLS1, Q9UJA2); CDP-diacylglycerol--glycerol-3-phosphate 3-phosphatidyltransferase, mitochondrial (PGS1, Q32NB8); Glycerol-3-phosphate acyltransferase 1, mitochondrial (GPAM, Q9HCL2); Glycerol-3-phosphate dehydrogenase [NAD(+)], cytoplasmic (GPD1, P21695); Phosphatidylglycerophosphatase and protein-tyrosine phosphatase 1 (PTPMT1, Q8WUK0); 1-acyl-sn-glycerol-3-phosphate acyltransferase epsilon (AGPAT5, Q9NUQ2)

## Metabolites
CDP-DG(a-13:0/a-15:0); CDP-DG(i-14:0/i-12:0); CL(i-14:0/i-12:0/a-13:0/a-15:0); Coenzyme A; Cytidine monophosphate; Cytidine triphosphate; Dihydroxyacetone phosphate; Glycerol 3-phosphate; Hydrogen Ion; Isododecanoyl-CoA; Isotetradecanoyl-CoA; LPA(i-14:0/0:0); NAD; NADH; PA(i-14:0/i-12:0); PG(i-14:0/i-12:0); PGP(i-14:0/i-12:0); Phosphate; Pyrophosphate; Water

## Summary
Cardiolipin (CL) is an important component of the inner mitochondrial membrane where it constitutes about 20% of the total lipid composition. It is essential for the optimal function of numerous enzymes that are involved in mitochondrial energy metabolism. (Wikipedia) Cardiolipin biosynthesis occurs mainly in the mitochondria, but there also exists an alternative synthesis route for CDP-diacylglycerol that takes place in the endoplasmic reticulum. This second route may supplement this pathway. All membrane-localized enzymes are coloured dark green in the image. First, dihydroxyacetone phosphate (or glycerone phosphate) from glycolysis is used by the cytosolic enzyme glycerol-3-phosphate dehydrogenase [NAD(+)] to synthesize sn-glycerol 3-phosphate. Second, the mitochondrial outer membrane enzyme glycerol-3-phosphate acyltransferase esterifies an acyl-group to the sn-1 position of sn-glycerol 3-phosphate to form 1-acyl-sn-glycerol 3-phosphate (lysophosphatidic acid or LPA). Third, the enzyme 1-acyl-sn-glycerol-3-phosphate acyltransferase converts LPA into phosphatidic acid (PA or 1,2-diacyl-sn-glycerol 3-phosphate) by esterifying an acyl-group to the sn-2 position of the glycerol backbone. PA is then transferred to the inner mitochondrial membrane to continue cardiolipin synthesis. Fourth, magnesium-dependent phosphatidate cytidylyltransferase catalyzes the conversion of PA into CDP-diacylglycerol. Fifth, CDP-diacylglycerol--glycerol-3-phosphate 3-phosphatidyltransferase synthesizes phosphatidylglycerophosphate (PGP). Sixth, phosphatidylglycerophosphatase and protein-tyrosine phosphatase dephosphorylates PGP to form phosphatidylglycerol (PG). Last, cardiolipin synthase catalyzes the synthesis of cardiolipin by transferring a phosphatidyl group from a second CDP-diacylglycerol to PG. It requires a divalent metal cation cofactor. Newly synthesized cardiolipins undergo remodeling, a process carried out by the enzyme tafazzin. A mutated tafazzin gene disrupts this post-synthetic remodeling and causes Barth syndrome (BTHS), an X-linked human disease (PMID: 16973164). BTHS patients seem to lack acyl specificity and consequently, many potential cardiolipin species can exist (PMID: 16226238).

## References
PMID 16678169, PMID 21173190, PMID 22409430, PMID 18238778, PMID 16460752, PMID 24549054, PMID 7772607, PMID 14702039, PMID 17974005